2702.166 (emmamglass/bacterialvaginosis_interactions): Glyoxylate and dicarboxylate metabolism
Organism: Gardnerella vaginalis
4 reactions and 5 genes.
The model file names no subsystems; reactions are grouped by the subsystem or pathway that their identifiers have in BiGG, VMH, KEGG or MetaCyc, so a group may be only a fragment of its pathway.
Gene identifiers with a prefix, such as gvh:HMPREF9231_0751, appear to be sequence matches in KEGG and can belong to other species.

1. Phosphoglycolate Phosphatase, Glyoxysomal (rxn35247_c), EC 3.1.3.18
   2-Phosphoglycolate + H2O -> Glycolate + Phosphate  (cytosol)
   Genes: gvh:HMPREF9231_0751 or cgy:CGLY_10085

2. 1,2-Ethanediol:Nad+ Oxidoreductase (rxn01305_c), EC 1.1.1.77
   1,2-Ethanediol + NAD <-> NADH + H+ + Glycolaldehyde  (cytosol)
   Genes: gvh:HMPREF9231_0868

3. Formyltetrahydrofolate Hydrolase (rxn32194_c), EC 3.5.1.10
   H2O + 10-Formyltetrahydrofolate <-> Formate + H+ + Tetrahydrofolate  (cytosol)
   Genes: hae:halTADL_3051

4. Aminomethyltransferase (rxn19763_c), EC 1.4.4.2, 1.8.1.4, 2.1.2.10
   NAD + Glycine + Tetrahydrofolate <-> NADH + CO2 + NH3 + 5-10-Methylenetetrahydrofolate  (cytosol)
   Genes: oih:OB1415

Genes: oih:OB1415, gvh:HMPREF9231_0751, cgy:CGLY_10085, gvh:HMPREF9231_0868, hae:halTADL_3051